A KEGG organism pathway
Organism: Brucella canis RM6/66 (Prokaryotes > Bacteria > Alphaproteobacteria > Brucella) (part 1 of 2)
Projected from a reference pathway through KEGG orthologs, so not all of it need apply to this organism.

Reaction sequence 1 (genes listed for only part of it):
1) GTP => Formamidopyrimidine nucleoside triphosphate. GTP + H2O <=> Formamidopyrimidine nucleoside triphosphate (R00428, EC 3.5.4.16). Catalysed by GTP cyclohydrolase IA: folE (DK60_1126).
2) Formamidopyrimidine nucleoside triphosphate => 2,5-Diaminopyrimidine nucleoside triphosphate. Formamidopyrimidine nucleoside triphosphate + H2O <=> 2,5-Diaminopyrimidine nucleoside triphosphate + Formate (R05046, EC 3.5.4.16). Catalysed by GTP cyclohydrolase IA: folE.
3) 2,5-Diaminopyrimidine nucleoside triphosphate <=> 2,5-Diamino-6-(5'-triphosphoryl-3',4'-trihydroxy-2'-oxopentyl)-amino-4-oxopyrimidine (R05048, EC 3.5.4.16). Catalysed by GTP cyclohydrolase IA: folE.
4) 2,5-Diamino-6-(5'-triphosphoryl-3',4'-trihydroxy-2'-oxopentyl)-amino-4-oxopyrimidine => 7,8-Dihydroneopterin 3'-triphosphate. 7,8-Dihydroneopterin 3'-triphosphate + H2O <=> 2,5-Diamino-6-(5'-triphosphoryl-3',4'-trihydroxy-2'-oxopentyl)-amino-4-oxopyrimidine (R04639, EC 3.5.4.16). Catalysed by GTP cyclohydrolase IA: folE.
5) 7,8-Dihydroneopterin 3'-triphosphate => Dihydroneopterin phosphate. Reaction R04638. No gene is listed for this step.
6) Dihydroneopterin phosphate => 7,8-Dihydroneopterin. Reaction R04621. No gene is listed for this step.
  Alternative to steps 5-6: 7,8-Dihydroneopterin 3'-triphosphate => 7,8-Dihydroneopterin. 7,8-Dihydroneopterin 3'-triphosphate + 3 H2O <=> 7,8-Dihydroneopterin + 3 Orthophosphate (R04620, EC 3.1.3.1). Catalysed by alkaline phosphatase: phoA (DK60_1245).
7) 7,8-Dihydroneopterin => 6-(Hydroxymethyl)-7,8-dihydropterin. 7,8-Dihydroneopterin <=> Glycolaldehyde + 6-(Hydroxymethyl)-7,8-dihydropterin (R03504, EC 4.1.2.25). Catalysed by 7,8-dihydroneopterin aldolase/epimerase/oxygenase: folB (DK60_1082).
8) 6-(Hydroxymethyl)-7,8-dihydropterin => 6-Hydroxymethyl-7,8-dihydropterin diphosphate. ATP + 6-(Hydroxymethyl)-7,8-dihydropterin <=> AMP + 6-Hydroxymethyl-7,8-dihydropterin diphosphate (R03503, EC 2.7.6.3). Catalysed by 2-amino-4-hydroxy-6-hydroxymethyldihydropteridine diphosphokinase: folK (DK60_1083).
9) From the product of step 7: 6-(Hydroxymethyl)-7,8-dihydropterin => Dihydropteroate. 6-(Hydroxymethyl)-7,8-dihydropterin + 4-Aminobenzoate <=> Dihydropteroate + H2O (R03066, EC 2.5.1.15). Catalysed by dihydropteroate synthase: folP (DK60_1081).
10) From the product of step 8: 6-Hydroxymethyl-7,8-dihydropterin diphosphate => Dihydropteroate. 6-Hydroxymethyl-7,8-dihydropterin diphosphate + 4-Aminobenzoate <=> Diphosphate + Dihydropteroate (R03067, EC 2.5.1.15). Catalysed by dihydropteroate synthase: folP.
11) Dihydropteroate => Dihydrofolate. ATP + Dihydropteroate + L-Glutamate <=> ADP + Orthophosphate + Dihydrofolate (R02237, EC 6.3.2.12, 6.3.2.17). Catalysed by dihydrofolate synthase / folylpolyglutamate synthase: folC (DK60_37).
12) Dihydrofolate <=> Tetrahydrofolate. Tetrahydrofolate + NAD+ <=> Dihydrofolate + NADH + H+ (R00936, EC 1.5.1.3). Catalysed by dihydrofolate reductase: DK60_1430. Alternatively: Tetrahydrofolate + NADP+ <=> Dihydrofolate + NADPH + H+ (R00939, EC 1.5.1.3). Catalysed by dihydrofolate reductase: DK60_1430.

Reaction sequence 2:
1) UMP <=> UDP. ATP + UMP <=> ADP + UDP (R00158, EC 2.7.4.22). Catalysed by uridylate kinase: pyrH (DK60_1209).
2) UDP <=> UTP. ATP + UDP <=> ADP + UTP (R00156, EC 2.7.4.6). Catalysed by nucleoside-diphosphate kinase: DK60_763.
3) UTP => CTP. ATP + UTP + Ammonia <=> ADP + Orthophosphate + CTP (R00571, EC 6.3.4.2). Catalysed by CTP synthase: pyrG (DK60_1186). Alternatively: ATP + UTP + L-Glutamine + H2O <=> ADP + Orthophosphate + CTP + L-Glutamate (R00573, EC 6.3.4.2). Catalysed by CTP synthase: pyrG.
4) CTP <=> CDP. ATP + CDP <=> ADP + CTP (R00570, EC 2.7.4.6). Catalysed by nucleoside-diphosphate kinase: DK60_763.

Reaction sequence 3:
1) Pantothenate => D-4'-Phosphopantothenate. ATP + Pantothenate <=> ADP + D-4'-Phosphopantothenate (R03018, EC 2.7.1.33). Catalysed by type I pantothenate kinase: coaA (DK60_22).
2) D-4'-Phosphopantothenate => (R)-4'-Phosphopantothenoyl-L-cysteine. CTP + D-4'-Phosphopantothenate + L-Cysteine <=> CMP + Diphosphate + (R)-4'-Phosphopantothenoyl-L-cysteine (R04231, EC 6.3.2.5). Catalysed by phosphopantothenoylcysteine decarboxylase / phosphopantothenate---cysteine ligase: coaBC (DK60_2746).
3) (R)-4'-Phosphopantothenoyl-L-cysteine => Pantetheine 4'-phosphate. (R)-4'-Phosphopantothenoyl-L-cysteine <=> Pantetheine 4'-phosphate + CO2 (R03269, EC 4.1.1.36). Catalysed by phosphopantothenoylcysteine decarboxylase / phosphopantothenate---cysteine ligase: coaBC.
4) Pantetheine 4'-phosphate => Dephospho-CoA. ATP + Pantetheine 4'-phosphate <=> Diphosphate + Dephospho-CoA (R03035, EC 2.7.7.3). Catalysed by pantetheine-phosphate adenylyltransferase: coaD (DK60_1149).
5) Dephospho-CoA => CoA. ATP + Dephospho-CoA <=> ADP + CoA (R00130, EC 2.7.1.24). Catalysed by dephospho-CoA kinase: coaE (DK60_4).

Reaction sequence 4:
1) Pimeloyl-[acyl-carrier protein] => 8-Amino-7-oxononanoate. Pimeloyl-[acyl-carrier protein] + L-Alanine <=> 8-Amino-7-oxononanoate + Acyl-carrier protein + CO2 (R10124, EC 2.3.1.47). Catalysed by 8-amino-7-oxononanoate synthase: DK60_2213.
2) New starting compound: Pimeloyl-CoA => 8-Amino-7-oxononanoate. Pimeloyl-CoA + L-Alanine <=> 8-Amino-7-oxononanoate + CoA + CO2 (R03210, EC 2.3.1.47). Catalysed by 8-amino-7-oxononanoate synthase: DK60_2213.
3) 8-Amino-7-oxononanoate => 7,8-Diaminononanoate. S-Adenosyl-L-methionine + 8-Amino-7-oxononanoate <=> S-Adenosyl-4-methylthio-2-oxobutanoate + 7,8-Diaminononanoate (R03231, EC 2.6.1.62). Catalysed by adenosylmethionine---8-amino-7-oxononanoate aminotransferase: bioA (DK60_2211).
4) 7,8-Diaminononanoate => Dethiobiotin. ATP + 7,8-Diaminononanoate + CO2 <=> ADP + Orthophosphate + Dethiobiotin (R03182, EC 6.3.3.3). Catalysed by dethiobiotin synthetase: bioD (DK60_2212).
5) Dethiobiotin => Biotin. Dethiobiotin + Sulfur donor + 2 S-Adenosyl-L-methionine + 2 e- + 2 H+ <=> Biotin + 2 L-Methionine + 2 5'-Deoxyadenosine (R01078, EC 2.8.1.6). Catalysed by biotin synthase: bioB (DK60_2214).

Reaction sequence 5:
1) GTP => (8S)-3',8-Cyclo-7,8-dihydroguanosine 5'-triphosphate. GTP + S-Adenosyl-L-methionine + Reduced acceptor <=> (8S)-3',8-Cyclo-7,8-dihydroguanosine 5'-triphosphate + 5'-Deoxyadenosine + L-Methionine + Acceptor (R09394, EC 4.1.99.22). Catalysed by GTP 3',8-cyclase: moaA (DK60_1010).
2) (8S)-3',8-Cyclo-7,8-dihydroguanosine 5'-triphosphate => Precursor Z. (8S)-3',8-Cyclo-7,8-dihydroguanosine 5'-triphosphate + H2O <=> Precursor Z + Diphosphate (R11372, EC 4.6.1.17). Catalysed by cyclic pyranopterin monophosphate synthase: moaC (DK60_1193).
3) Precursor Z => Molybdopterin. Precursor Z + 2 Thiocarboxy-[sulfur-carrier protein] <=> Molybdopterin + 2 Sulfur-carrier protein (R09395, EC 2.8.1.12). Catalysed by molybdopterin synthase catalytic subunit: DK60_765.
4) Molybdopterin => Adenylated molybdopterin. ATP + Molybdopterin <=> Diphosphate + Adenylated molybdopterin (R09726, EC 2.7.7.75). Catalysed by molybdopterin adenylyltransferase: mog (DK60_2216).
5) Adenylated molybdopterin => Molybdoenzyme molybdenum cofactor. Adenylated molybdopterin + Molybdate <=> Molybdoenzyme molybdenum cofactor + AMP + H2O (R09735, EC 2.10.1.1). Catalysed by molybdopterin molybdotransferase: DK60_1194.

Reaction sequence 6:
1) IMP => N6-(1,2-Dicarboxyethyl)-AMP. GTP + IMP + L-Aspartate <=> GDP + Orthophosphate + N6-(1,2-Dicarboxyethyl)-AMP (R01135, EC 6.3.4.4). Catalysed by adenylosuccinate synthase: purA (DK60_1691).
2) N6-(1,2-Dicarboxyethyl)-AMP => AMP. N6-(1,2-Dicarboxyethyl)-AMP <=> Fumarate + AMP (R01083, EC 4.3.2.2). Catalysed by adenylosuccinate lyase: purB (DK60_908).
3) AMP => ADP. ATP + AMP <=> 2 ADP (R00127, EC 2.7.4.3). Catalysed by adenylate kinase: DK60_1256, DK60_792.
4) ADP => ATP. ATP + NDP <=> ADP + Nucleoside triphosphate (R00331, EC 2.7.4.6). Catalysed by nucleoside-diphosphate kinase: DK60_763.

Reaction sequence 7:
1) Octanoyl-[acp] => [Lipoyl-carrier protein E2]-N6-octanoyl-L-lysine. Octanoyl-[acp] + Lipoyl-carrier protein E2 <=> [Lipoyl-carrier protein E2]-N6-octanoyl-L-lysine + Acyl-carrier protein (R12427, EC 2.3.1.181). Catalysed by lipoyl(octanoyl) transferase: lipB (DK60_2301).
2) [Lipoyl-carrier protein E2]-N6-octanoyl-L-lysine => Enzyme N6-(dihydrolipoyl)lysine. [Lipoyl-carrier protein E2]-N6-octanoyl-L-lysine + [Fe-S] cluster scaffold protein carrying a [4Fe-4S]2+ cluster + 2 S-Adenosyl-L-methionine + 2 Reduced [2Fe-2S] ferredoxin + 8 H+ <=> Enzyme N6-(dihydrolipoyl)lysine + [Fe-S] cluster scaffold protein + 2 Hydrogen sulfide + 4 Fe2+ + 2 L-Methionine + 2 5'-Deoxyadenosine + 2 Oxidized [2Fe-2S] ferredoxin (R12423, EC 2.8.1.8). Catalysed by lipoyl synthase: lipA (DK60_1177).
3) From the substrate of step 1: Octanoyl-[acp] => [Glycine cleavage system H]-N6-octanoyl-L-lysine. Octanoyl-[acp] + Glycine cleavage system H <=> [Glycine cleavage system H]-N6-octanoyl-L-lysine + Acyl-carrier protein (R12428, EC 2.3.1.181). Catalysed by lipoyl(octanoyl) transferase: lipB.
4) [Glycine cleavage system H]-N6-octanoyl-L-lysine => Dihydrolipoylprotein. [Glycine cleavage system H]-N6-octanoyl-L-lysine + [Fe-S] cluster scaffold protein carrying a [4Fe-4S]2+ cluster + 2 S-Adenosyl-L-methionine + 2 Reduced [2Fe-2S] ferredoxin + 8 H+ <=> Dihydrolipoylprotein + [Fe-S] cluster scaffold protein + 2 Hydrogen sulfide + 4 Fe2+ + 2 L-Methionine + 2 5'-Deoxyadenosine + 2 Oxidized [2Fe-2S] ferredoxin (R12424, EC 2.8.1.8). Catalysed by lipoyl synthase: lipA.

Reaction sequence 8:
1) L-Glutamate => gamma-L-Glutamyl-L-cysteine. ATP + L-Glutamate + L-Cysteine <=> ADP + Orthophosphate + gamma-L-Glutamyl-L-cysteine (R00894, EC 6.3.2.2). Catalysed by glutamate---cysteine ligase: DK60_2456.
2) gamma-L-Glutamyl-L-cysteine => Glutathione. ATP + gamma-L-Glutamyl-L-cysteine + Glycine <=> ADP + Orthophosphate + Glutathione (R00497, EC 6.3.2.3). Catalysed by glutathione synthase: gshB (DK60_62).

Reaction sequence 9 (genes listed for only part of it):
1) Uroporphyrinogen III => Precorrin 2. 2 S-Adenosyl-L-methionine + Uroporphyrinogen III <=> 2 S-Adenosyl-L-homocysteine + Precorrin 2 (R03194, EC 2.1.1.107). Catalysed by uroporphyrin-III C-methyltransferase / precorrin-2 dehydrogenase / sirohydrochlorin ferrochelatase: cobA (DK60_281); uroporphyrin-III C-methyltransferase: cobA (DK60_1336).
2) Precorrin 2 => Sirohydrochlorin. Precorrin 2 + NAD+ <=> Sirohydrochlorin + NADH + H+ (R03947, EC 1.3.1.76). Catalysed by uroporphyrin-III C-methyltransferase / precorrin-2 dehydrogenase / sirohydrochlorin ferrochelatase: cobA.
3) Sirohydrochlorin => Cobalt-sirohydrochlorin. Reaction R05807. No gene is listed for this step.
4) Cobalt-sirohydrochlorin => Cobalt-factor III. Cobalt-sirohydrochlorin + S-Adenosyl-L-methionine <=> Cobalt-factor III + S-Adenosyl-L-homocysteine (R05808, EC 2.1.1.151). Catalysed by precorrin-2/cobalt-factor-2 C20-methyltransferase: cobI (DK60_1327).
5) Cobalt-factor III => Cobalt-precorrin 4. S-Adenosyl-L-methionine + Cobalt-factor III + Reduced acceptor <=> S-Adenosyl-L-homocysteine + Cobalt-precorrin 4 + Acceptor (R11580, EC 2.1.1.272). Catalysed by precorrin-3B C17-methyltransferase / cobalt-factor III methyltransferase: DK60_1340; cobalt-precorrin 5A hydrolase / cobalt-factor III methyltransferase / precorrin-3B C17-methyltransferase: cobJ (DK60_1328).
6) Cobalt-precorrin 4 => Cobalt-precorrin 5A. Cobalt-precorrin 4 + S-Adenosyl-L-methionine <=> Cobalt-precorrin 5A + S-Adenosyl-L-homocysteine (R05810, EC 2.1.1.271). Catalysed by precorrin-4/cobalt-precorrin-4 C11-methyltransferase: cobM (DK60_1338).
7) Cobalt-precorrin 5A => Cobalt-precorrin 5B. Cobalt-precorrin 5A + H2O <=> Cobalt-precorrin 5B + Acetaldehyde (R07772, EC 3.7.1.12). Catalysed by cobalt-precorrin 5A hydrolase / cobalt-factor III methyltransferase / precorrin-3B C17-methyltransferase: cobJ.
8) Cobalt-precorrin 5B => Cobalt-precorrin 6. Cobalt-precorrin 5B + S-Adenosyl-L-methionine <=> Cobalt-precorrin 6 + S-Adenosyl-L-homocysteine (R07773, EC 2.1.1.195). Catalysed by cobalt-precorrin-5B (C1)-methyltransferase: cbiD (DK60_1337).
9) Cobalt-precorrin 6 => Cobalt-dihydro-precorrin 6. Cobalt-precorrin 6 + NADH + H+ <=> Cobalt-dihydro-precorrin 6 + NAD+ (R05812, EC 1.3.1.106). Catalysed by precorrin-6A/cobalt-precorrin-6A reductase: DK60_1339.
10) Cobalt-dihydro-precorrin 6 => Cobalt-precorrin 7. Cobalt-dihydro-precorrin 6 + S-Adenosyl-L-methionine <=> Cobalt-precorrin 7 + S-Adenosyl-L-homocysteine + CO2 (R07774, EC 2.1.1.196). Catalysed by precorrin-6B C5,15-methyltransferase / cobalt-precorrin-6B C5,C15-methyltransferase: cbiT (DK60_1324).
11) Cobalt-precorrin 7 => Cobalt-precorrin 8. Cobalt-precorrin 7 + S-Adenosyl-L-methionine <=> Cobalt-precorrin 8 + S-Adenosyl-L-homocysteine (R07775, EC 2.1.1.289). Catalysed by precorrin-6B C5,15-methyltransferase / cobalt-precorrin-6B C5,C15-methyltransferase: cbiT.
12) Cobalt-precorrin 8 <=> Cobyrinate (R05814, EC 5.4.99.60). Catalysed by precorrin-8X/cobalt-precorrin-8 methylmutase: DK60_1326.
13) Cobyrinate => Cob(II)yrinate a,c diamide. Cobyrinate + 2 L-Glutamine + 2 ATP + 2 H2O <=> Cob(II)yrinate a,c diamide + 2 L-Glutamate + 2 ADP + 2 Orthophosphate (R05815, EC 6.3.5.11). Catalysed by cobyrinic acid a,c-diamide synthase: cobB (DK60_1335).

Reaction sequence 10 (genes listed for only part of it):
1) L-Glutamate => L-Glutamyl-tRNA(Glu). tRNA(Glu) + L-Glutamate + ATP <=> L-Glutamyl-tRNA(Glu) + Diphosphate + AMP (R05578, EC 6.1.1.17). Catalysed by glutamyl-tRNA synthetase: gltX (DK60_1069), gltX (DK60_1197).
2) L-Glutamyl-tRNA(Glu) => (S)-4-Amino-5-oxopentanoate. Reaction R04109. No gene is listed for this step.
3) (S)-4-Amino-5-oxopentanoate => 5-Aminolevulinate. 5-Aminolevulinate <=> (S)-4-Amino-5-oxopentanoate (R02272, EC 5.4.3.8). Catalysed by glutamate-1-semialdehyde 2,1-aminomutase: DK60_2161, DK60_2789.
4) 5-Aminolevulinate => Porphobilinogen. 2 5-Aminolevulinate <=> Porphobilinogen + 2 H2O (R00036, EC 4.2.1.24). Catalysed by porphobilinogen synthase: hemB (DK60_824).
5) Porphobilinogen => Hydroxymethylbilane. 4 Porphobilinogen + H2O <=> Hydroxymethylbilane + 4 Ammonia (R00084, EC 2.5.1.61). Catalysed by hydroxymethylbilane synthase: hemC (DK60_1874).
6) Hydroxymethylbilane => Uroporphyrinogen III. Hydroxymethylbilane <=> Uroporphyrinogen III + H2O (R03165, EC 4.2.1.75). Catalysed by uroporphyrinogen-III synthase: DK60_1873.
7) Uroporphyrinogen III => Coproporphyrinogen III. Uroporphyrinogen III <=> Coproporphyrinogen III + 4 CO2 (R03197, EC 4.1.1.37). Catalysed by uroporphyrinogen decarboxylase: DK60_2042.
8) Coproporphyrinogen III => Protoporphyrinogen IX. Coproporphyrinogen III + Oxygen <=> Protoporphyrinogen IX + 2 CO2 + 2 H2O (R03220, EC 1.3.3.3). Catalysed by coproporphyrinogen III oxidase: DK60_1566. Alternatively: Coproporphyrinogen III + 2 S-Adenosyl-L-methionine <=> Protoporphyrinogen IX + 2 CO2 + 2 L-Methionine + 2 5'-Deoxyadenosine (R06895, EC 1.3.98.3). Catalysed by oxygen-independent coproporphyrinogen III oxidase: hemN (DK60_2885), DK60_727.
9) Protoporphyrinogen IX => Protoporphyrin. Protoporphyrinogen IX + 3 Acceptor <=> Protoporphyrin + 3 Reduced acceptor (R12605, EC 1.3.99.-). Catalysed by protoporphyrinogen IX oxidase: DK60_2041.
10) Protoporphyrin => Heme. Protoporphyrin + Fe2+ <=> Heme + 2 H+ (R00310, EC 4.98.1.1). Catalysed by protoporphyrin/coproporphyrin ferrochelatase: hemH (DK60_2963).

Reaction sequence 11 (genes listed for only part of it):
1) Uroporphyrinogen III => Precorrin 2. Reaction R03194 (cobA), as in step 1 of reaction sequence 9.
2) Precorrin 2 => Precorrin 3A. S-Adenosyl-L-methionine + Precorrin 2 <=> S-Adenosyl-L-homocysteine + Precorrin 3A + H+ (R03948, EC 2.1.1.130). Catalysed by precorrin-2/cobalt-factor-2 C20-methyltransferase: cobI.
3) Precorrin 3A => Precorrin 3B. Precorrin 3A + Oxygen + NADH + H+ <=> Precorrin 3B + NAD+ + H2O (R05217, EC 1.14.13.83). Catalysed by precorrin-3B synthase: cobG (DK60_1325).
4) Precorrin 3B => Precorrin 4. S-Adenosyl-L-methionine + Precorrin 3B <=> S-Adenosyl-L-homocysteine + Precorrin 4 (R05180, EC 2.1.1.131). Catalysed by precorrin-3B C17-methyltransferase / cobalt-factor III methyltransferase: DK60_1340; cobalt-precorrin 5A hydrolase / cobalt-factor III methyltransferase / precorrin-3B C17-methyltransferase: cobJ.
5) Precorrin 4 => Precorrin 5. S-Adenosyl-L-methionine + Precorrin 4 <=> S-Adenosyl-L-homocysteine + Precorrin 5 (R05181, EC 2.1.1.133). Catalysed by precorrin-4/cobalt-precorrin-4 C11-methyltransferase: cobM.
6) Precorrin 5 => Precorrin 6X. Reaction R05219. No gene is listed for this step.
7) Precorrin 6X => Precorrin 6Y. Precorrin 6Y + NADP+ <=> Precorrin 6X + NADPH + H+ (R05150, EC 1.3.1.54). Catalysed by precorrin-6A/cobalt-precorrin-6A reductase: DK60_1339.
8) Precorrin 6Y => Precorrin 8X. 2 S-Adenosyl-L-methionine + Precorrin 6Y <=> 2 S-Adenosyl-L-homocysteine + Precorrin 8X + CO2 (R05149, EC 2.1.1.132). Catalysed by precorrin-6B C5,15-methyltransferase / cobalt-precorrin-6B C5,C15-methyltransferase: cbiT.
9) Precorrin 8X <=> Hydrogenobyrinate (R05177, EC 5.4.99.61). Catalysed by precorrin-8X/cobalt-precorrin-8 methylmutase: DK60_1326.
10) Hydrogenobyrinate => Hydrogenobyrinate a,c diamide. Hydrogenobyrinate + 2 L-Glutamine + 2 ATP + 2 H2O <=> Hydrogenobyrinate a,c diamide + 2 Orthophosphate + 2 L-Glutamate + 2 ADP (R05224, EC 6.3.5.9). Catalysed by cobyrinic acid a,c-diamide synthase: cobB.
11) Hydrogenobyrinate a,c diamide => Cob(II)yrinate a,c diamide. Hydrogenobyrinate a,c diamide + Cobalt ion + ATP + H2O <=> Cob(II)yrinate a,c diamide + Orthophosphate + ADP + H+ (R05227, EC 6.6.1.2). Catalysed by cobaltochelatase CobN: cobN (DK60_1345); cobaltochelatase CobS: cobS (DK60_1998); cobaltochelatase CobT: cobT (DK60_1997).

Reaction sequence 12 (genes listed for only part of it):
1) Cob(II)yrinate a,c diamide => Adenosyl cobyrinate a,c diamide. 2 ATP + 2 Cob(II)yrinate a,c diamide + [Reduced NADPH---hemoprotein reductase] <=> 2 Triphosphate + 2 Adenosyl cobyrinate a,c diamide + [Oxidized NADPH---hemoprotein reductase] (R12184, EC 2.5.1.17). Catalysed by cob(I)alamin adenosyltransferase: DK60_1952; cob(I)alamin adenosyltransferase: cobO (DK60_1344).
2) Adenosyl cobyrinate a,c diamide => Adenosyl cobyrinate hexaamide. Adenosyl cobyrinate a,c diamide + 4 L-Glutamine + 4 ATP + 4 H2O <=> Adenosyl cobyrinate hexaamide + 4 L-Glutamate + 4 Orthophosphate + 4 ADP (R05225, EC 6.3.5.10). Catalysed by adenosylcobyric acid synthase: cobQ (DK60_1350).
3) Adenosyl cobyrinate hexaamide => Adenosyl cobinamide. ATP + Adenosyl cobyrinate hexaamide + (R)-1-Aminopropan-2-ol <=> ADP + Orthophosphate + Adenosyl cobinamide (R07302, EC 6.3.1.10). Catalysed by cobalamin biosynthesis protein CobC: DK60_1334; adenosylcobinamide-phosphate synthase: cobD (DK60_1332).
4) Adenosyl cobinamide => Adenosyl cobinamide phosphate. Adenosyl cobinamide + ATP <=> Adenosyl cobinamide phosphate + ADP (R05221, EC 2.7.1.156). Catalysed by adenosylcobinamide kinase / adenosylcobinamide-phosphate guanylyltransferase: cobP (DK60_1347). Alternatively: Adenosyl cobinamide + GTP <=> Adenosyl cobinamide phosphate + GDP (R06558, EC 2.7.1.156). Catalysed by adenosylcobinamide kinase / adenosylcobinamide-phosphate guanylyltransferase: cobP.
  Alternative to steps 3-4: Adenosyl cobyrinate hexaamide => Adenosyl cobinamide phosphate. Adenosyl cobyrinate hexaamide + D-1-Aminopropan-2-ol O-phosphate + ATP <=> Adenosyl cobinamide phosphate + ADP + Orthophosphate (R06529, EC 6.3.1.10). Catalysed by cobalamin biosynthesis protein CobC: DK60_1334; adenosylcobinamide-phosphate synthase: cobD.
5) Adenosyl cobinamide phosphate => Adenosine-GDP-cobinamide. Adenosyl cobinamide phosphate + GTP <=> Adenosine-GDP-cobinamide + Diphosphate (R05222, EC 2.7.7.62). Catalysed by adenosylcobinamide kinase / adenosylcobinamide-phosphate guanylyltransferase: cobP.
6) New starting compound: Dimethylbenzimidazole => N1-(5-Phospho-alpha-D-ribosyl)-5,6-dimethylbenzimidazole. Nicotinate D-ribonucleotide + Dimethylbenzimidazole <=> Nicotinate + N1-(5-Phospho-alpha-D-ribosyl)-5,6-dimethylbenzimidazole + H+ (R04148, EC 2.4.2.21). Catalysed by nicotinate-nucleotide--dimethylbenzimidazole phosphoribosyltransferase: cobT (DK60_926).
7) N1-(5-Phospho-alpha-D-ribosyl)-5,6-dimethylbenzimidazole => alpha-Ribazole. Reaction R04594. No gene is listed for this step.
8) Adenosine-GDP-cobinamide + alpha-Ribazole => Cobamide coenzyme. Cobamide coenzyme + GMP <=> Adenosine-GDP-cobinamide + alpha-Ribazole (R05223, EC 2.7.8.26). Catalysed by adenosylcobinamide-GDP ribazoletransferase: cobS (DK60_925).

Reaction sequence 13 (genes listed for only part of it):
1) GTP => 2,5-Diamino-6-(5-phospho-D-ribosylamino)pyrimidin-4(3H)-one. GTP + 4 H2O <=> Formate + 2,5-Diamino-6-(5-phospho-D-ribosylamino)pyrimidin-4(3H)-one + 2 Orthophosphate (R00425, EC 3.5.4.25). Catalysed by 3,4-dihydroxy 2-butanone 4-phosphate synthase / GTP cyclohydrolase II: ribB (DK60_513).
2) 2,5-Diamino-6-(5-phospho-D-ribosylamino)pyrimidin-4(3H)-one => 5-Amino-6-(5'-phosphoribosylamino)uracil. 2,5-Diamino-6-(5-phospho-D-ribosylamino)pyrimidin-4(3H)-one + H2O <=> 5-Amino-6-(5'-phosphoribosylamino)uracil + Ammonia (R03459, EC 3.5.4.26). Catalysed by diaminohydroxyphosphoribosylaminopyrimidine deaminase / 5-amino-6-(5-phosphoribosylamino)uracil reductase: ribD (DK60_831).
3) 5-Amino-6-(5'-phosphoribosylamino)uracil => 5-Amino-6-(5'-phospho-D-ribitylamino)uracil. 5-Amino-6-(5'-phospho-D-ribitylamino)uracil + NADP+ <=> 5-Amino-6-(5'-phosphoribosylamino)uracil + NADPH + H+ (R03458, EC 1.1.1.193). Catalysed by diaminohydroxyphosphoribosylaminopyrimidine deaminase / 5-amino-6-(5-phosphoribosylamino)uracil reductase: ribD.
4) 5-Amino-6-(5'-phospho-D-ribitylamino)uracil => 5-Amino-6-(1-D-ribitylamino)uracil. Reaction R07280. No gene is listed for this step.

The pathway described above: Biosynthesis of cofactors - Brucella canis RM6/66
KEGG pathway bcar01240
Class: Pathway map
